Cardiolipin Biosynthesis CL(8:0/8:0/11:0/i-24:0) (SMP0345450)

Organism: Mus musculus
Category: Metabolite Pathway / Metabolic

Description
Cardiolipin (CL) is an important component of the inner mitochondrial membrane where it constitutes about 20% of the total lipid composition. It is essential for the optimal function of numerous enzymes that are involved in mitochondrial energy metabolism (Wikipedia). Cardiolipin biosynthesis occurs mainly in the mitochondria, but there also exists an alternative synthesis route for CDP-diacylglycerol that takes place in the endoplasmic reticulum. This second route may supplement this pathway. All membrane-localized enzymes are coloured dark green in the image. First, dihydroxyacetone phosphate (or glycerone phosphate) from glycolysis is used by the cytosolic enzyme glycerol-3-phosphate dehydrogenase [NAD(+)] to synthesize sn-glycerol 3-phosphate. Second, the mitochondrial outer membrane enzyme glycerol-3-phosphate acyltransferase esterifies an acyl-group to the sn-1 position of sn-glycerol 3-phosphate to form 1-acyl-sn-glycerol 3-phosphate (lysophosphatidic acid or LPA). Third, the enzyme 1-acyl-sn-glycerol-3-phosphate acyltransferase converts LPA into phosphatidic acid (PA or 1,2-diacyl-sn-glycerol 3-phosphate) by esterifying an acyl-group to the sn-2 position of the glycerol backbone. PA is then transferred to the inner mitochondrial membrane to continue cardiolipin synthesis. Fourth, magnesium-dependent phosphatidate cytidylyltransferase catalyzes the conversion of PA into CDP-diacylglycerol. Fifth, CDP-diacylglycerol--glycerol-3-phosphate 3-phosphatidyltransferase synthesizes phosphatidylglycerophosphate (PGP). Sixth, phosphatidylglycerophosphatase and protein-tyrosine phosphatase dephosphorylates PGP to form phosphatidylglycerol (PG). Last, cardiolipin synthase catalyzes the synthesis of cardiolipin by transferring a phosphatidyl group from a second CDP-diacylglycerol to PG. It requires a divalent metal cation cofactor.

References
PMID 3027100, PMID 3755721, PMID 3015943, PMID 1721057, PMID 16682971, PMID 16141072